Mergem of model_cgriseus translated to metanetx (mergem v1.1.0) (natJimenez/eukaryo_methods): Drug metabolism - other enzymes
Organism: an organism or community that the file does not name
40 reactions and 62 genes.
The model file names no subsystems; reactions are grouped by the subsystem or pathway that their identifiers have in BiGG, VMH, KEGG or MetaCyc, so a group may be only a fragment of its pathway.

1. 5-Fluorodeoxyuridine + ATP <=> 5-Fluorodeoxyuridine monophosphate + ADP, EC 2.7.1.21
   ATP + 5-Fluorodeoxyuridine <-> 5-Fluorodeoxyuridine monophosphate + ADP  (nuclear)
   Genes: EGV98592_1 or EGV97892_1 or I79_001116

2. 6-Mercaptopurine + 5-Phospho-alpha-D-ribose 1-diphosphate <=> 6-Thioinosine-5'-monophosphate + Diphosphate, EC 2.4.2.8
   6-Mercaptopurine + 5-Phospho-alpha-D-ribose 1-diphosphate <-> Diphosphate + 6-Thioinosine-5'-monophosphate  (cytoplasmic)
   Genes: EGW03379_1 or EGW14194_1

3. 6-Thioinosine-5'-monophosphate + NAD+ + H2O <=> 6-Thioxanthine 5'-monophosphate + NADH + H+, EC 1.1.1.205
   6-Thioinosine-5'-monophosphate + NAD+ + H2O <-> NADH + 6-Thioxanthine 5'-monophosphate + H+  (cytoplasmic)
   Genes: EGV98171_1 or EGW10487_1

4. 6-Thioxanthine 5'-monophosphate + ATP + L-Glutamine + H2O <=> 6-Thioguanosine monophosphate + AMP + Diphosphate + L-Glutamate, EC 6.3.5.2
   L-Glutamine + ATP + H2O + 6-Thioxanthine 5'-monophosphate <-> Diphosphate + AMP + L-Glutamate + 6-Thioguanosine monophosphate  (cytoplasmic)
   Genes: EGV93559_1

5. Thioguanine + 5-Phospho-alpha-D-ribose 1-diphosphate <=> 6-Thioguanosine monophosphate + Diphosphate, EC 2.4.2.8
   Thioguanine + 5-Phospho-alpha-D-ribose 1-diphosphate <-> Diphosphate + 6-Thioguanosine monophosphate  (cytoplasmic)
   Genes: EGW14194_1 or EGW03379_1

6. 6-Thioguanosine monophosphate + S-Adenosyl-L-methionine <=> 6-Methylthioguanosine monophosphate + S-Adenosyl-L-homocysteine, EC 2.1.1.67
   S-Adenosyl-L-methionine + 6-Thioguanosine monophosphate <-> 6-Methylthioguanosine monophosphate + S-Adenosyl-L-homocysteine  (cytoplasmic)
   Genes: I79_001324

7. 6-Mercaptopurine + S-Adenosyl-L-methionine <=> 6-Methylmercaptopurine + S-Adenosyl-L-homocysteine, EC 2.1.1.67
   S-Adenosyl-L-methionine + 6-Mercaptopurine <-> S-Adenosyl-L-homocysteine + 6-Methylmercaptopurine  (cytoplasmic)
   Genes: I79_001324

8. 6-Thioinosine-5'-monophosphate + S-Adenosyl-L-methionine <=> 6-Methylthiopurine 5'-monophosphate ribonucleotide + S-Adenosyl-L-homocysteine, EC 2.1.1.67
   S-Adenosyl-L-methionine + 6-Thioinosine-5'-monophosphate <-> 6-Methylthiopurine 5'-monophosphate ribonucleotide + S-Adenosyl-L-homocysteine  (cytoplasmic)
   Genes: I79_001324

9. S-Adenosyl-L-methionine + Thiopurine <=> S-Adenosyl-L-homocysteine + 6-Methylmercaptopurine, EC 2.1.1.67
   S-Adenosyl-L-methionine + Thiopurine <-> S-Adenosyl-L-homocysteine + 6-Methylmercaptopurine  (cytoplasmic)
   Genes: I79_001324

10. 6-Methylmercaptopurine + 5-Phospho-alpha-D-ribose 1-diphosphate <=> 6-Methylthiopurine 5'-monophosphate ribonucleotide + Diphosphate, EC 2.4.2.8
   5-Phospho-alpha-D-ribose 1-diphosphate + 6-Methylmercaptopurine <-> Diphosphate + 6-Methylthiopurine 5'-monophosphate ribonucleotide  (cytoplasmic)
   Genes: EGW14194_1 or EGW03379_1

11. NPC + H2O <=> SN-38 + 4-Amino-1-piperidinecarboxylic acid, EC 3.1.1.1
   NPC + H2O <-> SN-38 + 4-Amino-1-piperidinecarboxylic acid  (cytoplasmic)
   Genes: EGV97019_1 or EGV97020_1 or EGW14862_1 or EGW11232_1 or EGW11230_1 or EGW09802_1 or EGV97341_1 or EGW09807_1 or EGW11229_1 or EGV97339_1 or EGW14864_1 or EGW11236_1 or EGW14861_1 or EGV97018_1 or EGW11231_1 or EGW09803_1 or EGW11233_1 or EGV97342_1 or EGV97338_1 or EGV97340_1 or EGW09806_1 or EGW00045_1 or EGW11237_1 or EGW11228_1 or EGW00046_1

12. SN-38 + UDP-glucuronate <=> SN38 glucuronide + UDP, EC 2.4.1.17
   UDP-glucuronate + SN-38 <-> UDP + SN38 glucuronide  (cytoplasmic)
   Genes: EGW05318_1 or EGW05453_1 or EGW12010_1 or EGW05452_1 or EGW00191_1 or EGV91482_1 or EGW05451_1 or EGW13602_1 or EGW06540_1 or EGW12011_1 or EGW12012_1

13. SN38 glucuronide + H2O <=> SN-38 + D-Glucuronate, EC 3.2.1.31
   SN38 glucuronide + H2O <-> D-Glucuronate + SN-38  (cytoplasmic)
   Genes: EGW12667_1

14. Irinotecan + H2O <=> SN-38 + 1,4'-Bipiperidine-1'-carboxylic acid, EC 3.1.1.1
   H2O + Irinotecan <-> SN-38 + 1,4'-Bipiperidine-1'-carboxylic acid  (cytoplasmic)
   Genes: EGW11233_1 or EGW11232_1 or EGV97019_1 or EGW00045_1 or EGW14862_1 or EGW11228_1 or EGW14861_1 or EGW09803_1 or EGW11229_1 or EGW09807_1 or EGW11231_1 or EGV97341_1 or EGW09806_1 or EGV97338_1 or EGW11230_1 or EGV97339_1 or EGW11237_1 or EGV97342_1 or EGW11236_1 or EGV97018_1 or EGW00046_1 or EGW09802_1 or EGW14864_1 or EGV97340_1 or EGV97020_1

15. Capecitabine + H2O <=> 5'-Deoxy-5-fluorocytidine + 1-Pentanol + CO2, EC 3.1.1.1
   Capecitabine + H2O <-> 5'-Deoxy-5-fluorocytidine + 1-Pentanol + CO2  (cytoplasmic)
   Genes: EGV97341_1 or EGW09802_1 or EGV97019_1 or EGW11236_1 or EGV97338_1 or EGW11229_1 or EGW11231_1 or EGW14861_1 or EGW00046_1 or EGW11237_1 or EGW11228_1 or EGV97342_1 or EGW09806_1 or EGW11230_1 or EGV97018_1 or EGW09803_1 or EGV97340_1 or EGV97020_1 or EGW11233_1 or EGV97339_1 or EGW14862_1 or EGW14864_1 or EGW11232_1 or EGW00045_1 or EGW09807_1

16. 5'-Deoxy-5-fluorocytidine + H2O <=> 5'-Deoxy-5-fluorouridine + Ammonia
   5'-Deoxy-5-fluorocytidine + H2O <-> 5'-Deoxy-5-fluorouridine + Ammonia  (cytoplasmic)

17. Isoniazid + H2O <=> Isonicotinic acid + Hydrazine, EC 3.1.1.1
   Isoniazid + H2O <-> Isonicotinic acid + Hydrazine  (extracellular)
   Genes: EGV97340_1 or EGW09802_1 or EGW00045_1 or EGV97018_1 or EGW14864_1 or EGW00046_1 or EGW11230_1 or EGW11228_1 or EGW11237_1 or EGW11229_1 or EGV97339_1 or EGW11233_1 or EGW11236_1 or EGV97019_1 or EGW14862_1 or EGV97342_1 or EGW11231_1 or EGV97341_1 or EGV97020_1 or EGV97338_1 or EGW09806_1 or EGW11232_1 or EGW14861_1 or EGW09803_1 or EGW09807_1

18. N-Acetylisoniazid + H2O <=> Acetylhydrazine + Isonicotinic acid, EC 3.1.1.1
   N-Acetylisoniazid + H2O <-> Isonicotinic acid + Acetylhydrazine  (extracellular)
   Genes: EGW09806_1 or EGW11233_1 or EGV97019_1 or EGW14861_1 or EGV97341_1 or EGW09802_1 or EGV97020_1 or EGW09803_1 or EGW11228_1 or EGW11229_1 or EGV97342_1 or EGW00045_1 or EGV97018_1 or EGW09807_1 or EGV97340_1 or EGW14864_1 or EGW11231_1 or EGW00046_1 or EGW11232_1 or EGW11230_1 or EGW11236_1 or EGW11237_1 or EGV97338_1 or EGW14862_1 or EGV97339_1

19. 5-FU + alpha-D-Ribose 1-phosphate <=> 5-Fluorouridine + Orthophosphate, EC 2.4.2.3
   5-FU + alpha-D-Ribose 1-phosphate <-> 5-Fluorouridine + Orthophosphate  (cytoplasmic)
   Genes: EGV98568_1 or EGW07226_1

20. 5-Fluorouridine + ATP <=> 5-Fluorouridine monophosphate + ADP, EC 2.7.1.48
   5-Fluorouridine + ATP <-> ADP + 5-Fluorouridine monophosphate  (cytoplasmic)
   Genes: EGW11091_1 or EGV92919_1 or EGW08974_1

21. 5-Fluorodeoxyuridine + ATP <=> 5-Fluorodeoxyuridine monophosphate + ADP
   5-Fluorodeoxyuridine + ATP <-> ADP + 5-Fluorodeoxyuridine monophosphate  (cytoplasmic)

22. 5'-Deoxy-5-fluorocytidine + H2O <=> 5'-Deoxy-5-fluorouridine + Ammonia, EC 3.5.4.5
   H2O + 5'-Deoxy-5-fluorocytidine <-> 5'-Deoxy-5-fluorouridine + Ammonia  (nuclear)
   Genes: EGW04633_1

23. Acetyl-CoA + Acetylhydrazine <=> CoA + N,N'-Diacetylhydrazine, EC 2.3.1.5
   Acetyl-CoA + Acetylhydrazine <-> CoA + N,N'-Diacetylhydrazine  (nuclear)
   Genes: EGW13873_1 or EGW13872_1

24. 5-Fluorouridine + ATP <=> 5-Fluorouridine monophosphate + ADP, EC 2.7.1.48
   ATP + 5-Fluorouridine <-> 5-Fluorouridine monophosphate + ADP  (nuclear)
   Genes: EGW08974_1 or EGW11091_1 or EGV92919_1

25. NPC + H2O <=> SN-38 + 4-Amino-1-piperidinecarboxylic acid, EC 3.1.1.1
   NPC + H2O <-> SN-38 + 4-Amino-1-piperidinecarboxylic acid  (extracellular)
   Genes: EGV97342_1 or EGV97019_1 or EGW14862_1 or EGW11231_1 or EGW09803_1 or EGV97338_1 or EGW09806_1 or EGW11229_1 or EGV97339_1 or EGV97341_1 or EGW00046_1 or EGW11237_1 or EGW14861_1 or EGV97340_1 or EGW09802_1 or EGW09807_1 or EGW00045_1 or EGV97018_1 or EGW11228_1 or EGW11232_1 or EGW14864_1 or EGV97020_1 or EGW11236_1 or EGW11230_1 or EGW11233_1

26. SN-38 + UDP-glucuronate <=> SN38 glucuronide + UDP, EC 2.4.1.17
   UDP-glucuronate + SN-38 <-> SN38 glucuronide + UDP  (extracellular)
   Genes: EGW05318_1 or EGW05452_1 or EGV91482_1 or EGW05451_1 or EGW00191_1 or EGW05453_1 or EGW12010_1 or EGW12011_1 or EGW13602_1 or EGW12012_1 or EGW06540_1

27. Irinotecan + H2O <=> SN-38 + 1,4'-Bipiperidine-1'-carboxylic acid, EC 3.1.1.1
   Irinotecan + H2O <-> 1,4'-Bipiperidine-1'-carboxylic acid + SN-38  (extracellular)
   Genes: EGW14861_1 or EGW11231_1 or EGW11232_1 or EGW09803_1 or EGW14862_1 or EGV97342_1 or EGV97339_1 or EGV97338_1 or EGW11229_1 or EGV97020_1 or EGW11228_1 or EGW14864_1 or EGW00045_1 or EGW00046_1 or EGW11237_1 or EGV97018_1 or EGV97341_1 or EGW11236_1 or EGW09802_1 or EGW11230_1 or EGW11233_1 or EGW09807_1 or EGV97019_1 or EGV97340_1 or EGW09806_1

28. 5-Fluorodeoxyuridine + ATP <=> 5-Fluorodeoxyuridine monophosphate + ADP, EC 2.7.1.21
   ATP + 5-Fluorodeoxyuridine <-> ADP + 5-Fluorodeoxyuridine monophosphate  (mitochondria)
   Genes: EGV98592_1 or EGV97892_1 or I79_001116

29. Capecitabine + H2O <=> 5'-Deoxy-5-fluorocytidine + 1-Pentanol + CO2, EC 3.1.1.1
   Capecitabine + H2O <-> 5'-Deoxy-5-fluorocytidine + CO2 + 1-Pentanol  (extracellular)
   Genes: EGW00045_1 or EGW11232_1 or EGV97342_1 or EGW11229_1 or EGW11231_1 or EGW11236_1 or EGW11228_1 or EGW11233_1 or EGV97018_1 or EGW09806_1 or EGV97340_1 or EGV97019_1 or EGV97338_1 or EGV97341_1 or EGW00046_1 or EGV97339_1 or EGW09807_1 or EGW11230_1 or EGV97020_1 or EGW14864_1 or EGW09802_1 or EGW14862_1 or EGW11237_1 or EGW09803_1 or EGW14861_1

30. 6-Methylmercaptopurine + 5-Phospho-alpha-D-ribose 1-diphosphate <=> 6-Methylthiopurine 5'-monophosphate ribonucleotide + Diphosphate, EC 2.4.2.8
   5-Phospho-alpha-D-ribose 1-diphosphate + 6-Methylmercaptopurine <-> Diphosphate + 6-Methylthiopurine 5'-monophosphate ribonucleotide  (nuclear)
   Genes: EGW14194_1 or EGW03379_1

31. 5-FU + NADPH + H+ <=> 5,6-Dihydro-5-fluorouracil + NADP+, EC 1.3.1.2
   NADPH + 5-FU + H+ <-> NADP+ + 5,6-Dihydro-5-fluorouracil  (cytoplasmic)
   Genes: EGV99370_1 or EGW12051_1 or EGV99653_1

32. 5,6-Dihydro-5-fluorouracil + H2O <=> alpha-Fluoro-beta-ureidopropionic acid, EC 3.5.2.2
   5,6-Dihydro-5-fluorouracil + H2O <-> alpha-Fluoro-beta-ureidopropionic acid  (cytoplasmic)
   Genes: EGW06357_1 or EGW05796_1 or EGV96262_1 or EGW10854_1

33. alpha-Fluoro-beta-ureidopropionic acid + H2O <=> alpha-Fluoro-beta-alanine + CO2 + Ammonia, EC 3.5.1.6
   alpha-Fluoro-beta-ureidopropionic acid + H2O <-> Ammonia + alpha-Fluoro-beta-alanine + CO2  (cytoplasmic)
   Genes: EGW12144_1

34. Acetyl-CoA + Isoniazid <=> CoA + N-Acetylisoniazid, EC 2.3.1.5
   Isoniazid + Acetyl-CoA <-> CoA + N-Acetylisoniazid  (cytoplasmic)
   Genes: EGW13873_1 or EGW13872_1

35. N-Acetylisoniazid + H2O <=> Acetylhydrazine + Isonicotinic acid, EC 3.1.1.1
   N-Acetylisoniazid + H2O <-> Acetylhydrazine + Isonicotinic acid  (cytoplasmic)
   Genes: EGW11231_1 or EGV97342_1 or EGW14861_1 or EGV97018_1 or EGW09803_1 or EGW11230_1 or EGW00046_1 or EGV97019_1 or EGV97341_1 or EGV97338_1 or EGW11236_1 or EGW11232_1 or EGV97340_1 or EGW09806_1 or EGW09807_1 or EGV97020_1 or EGW14864_1 or EGW14862_1 or EGW00045_1 or EGW11233_1 or EGV97339_1 or EGW09802_1 or EGW11237_1 or EGW11229_1 or EGW11228_1

36. Isoniazid + H2O <=> Isonicotinic acid + Hydrazine, EC 3.1.1.1
   Isoniazid + H2O <-> Isonicotinic acid + Hydrazine  (cytoplasmic)
   Genes: EGV97338_1 or EGW11233_1 or EGW14862_1 or EGW11230_1 or EGV97341_1 or EGW00046_1 or EGV97339_1 or EGW11229_1 or EGV97340_1 or EGW11232_1 or EGW11236_1 or EGW14861_1 or EGW09802_1 or EGW11228_1 or EGV97018_1 or EGW11231_1 or EGW09803_1 or EGW14864_1 or EGV97019_1 or EGW09806_1 or EGW09807_1 or EGW11237_1 or EGV97342_1 or EGW00045_1 or EGV97020_1

37. Acetyl-CoA + Acetylhydrazine <=> CoA + N,N'-Diacetylhydrazine, EC 2.3.1.5
   Acetylhydrazine + Acetyl-CoA <-> CoA + N,N'-Diacetylhydrazine  (cytoplasmic)
   Genes: EGW13873_1 or EGW13872_1

38. Acetyl-CoA + Isoniazid <=> CoA + N-Acetylisoniazid, EC 2.3.1.5
   Acetyl-CoA + Isoniazid <-> CoA + N-Acetylisoniazid  (nuclear)
   Genes: EGW13872_1 or EGW13873_1

39. 6-Mercaptopurine + 5-Phospho-alpha-D-ribose 1-diphosphate <=> 6-Thioinosine-5'-monophosphate + Diphosphate, EC 2.4.2.8
   5-Phospho-alpha-D-ribose 1-diphosphate + 6-Mercaptopurine <-> Diphosphate + 6-Thioinosine-5'-monophosphate  (nuclear)
   Genes: EGW03379_1 or EGW14194_1

40. Thioguanine + 5-Phospho-alpha-D-ribose 1-diphosphate <=> 6-Thioguanosine monophosphate + Diphosphate, EC 2.4.2.8
   Thioguanine + 5-Phospho-alpha-D-ribose 1-diphosphate <-> Diphosphate + 6-Thioguanosine monophosphate  (nuclear)
   Genes: EGW14194_1 or EGW03379_1

Genes: EGV98592_1, EGV97892_1, I79_001116, EGW05318_1, EGW05453_1, EGW12010_1, EGW05452_1, EGW00191_1, EGV91482_1, EGW05451_1, EGW13602_1, EGW06540_1, EGW12011_1, EGW12012_1, EGW03379_1, EGW14194_1, I79_001324, EGV97019_1, EGV97020_1, EGW14862_1, EGW11232_1, EGW11230_1, EGW09802_1, EGV97341_1, EGW09807_1, EGW11229_1, EGV97339_1, EGW14864_1, EGW11236_1, EGW14861_1, EGV97018_1, EGW11231_1, EGW09803_1, EGW11233_1, EGV97342_1, EGV97338_1, EGV97340_1, EGW09806_1, EGW00045_1, EGW11237_1, EGW11228_1, EGW00046_1, EGV98171_1, EGW10487_1, EGV98568_1, EGW07226_1, EGW04633_1, EGW13873_1, EGW13872_1, EGW08974_1, EGW11091_1, EGV92919_1, EGV99370_1, EGW12051_1, EGV99653_1, EGW06357_1, EGW05796_1, EGV96262_1, EGW10854_1, EGW12144_1, EGW12667_1, EGV93559_1